Reactions with no subsystem in an organism or community that the file does not name (part 1 of 2)
Subsystem of iCTH669 (Wheaties91/ctherm_tsacch_coculture), a genome-scale metabolic model of an organism or community that the file does not name. It holds 66 reactions and 119 genes.

- 0.467783 L Alanyl tRNA c + 0.145908 L Arginyl tRNA c + 0.195193 Asn tRNAAsn c + 0.26154 L Aspartyl tRNAAsp c + 0.0594773 L Cysteinyl tRNACys c + 0.311982 L Glutamyl tRNA Glu c + 0.105122 Gln tRNAGln c + 0.60835 Glycyl tRNAGly c + 0.0546745 L Histidyl tRNAHis c + 0.392866 L Isoleucyl tRNAIle c + 0.400734 L Leucyl tRNA c + 0.374779 L Lysine tRNA Lys c + 0.100388 L Methionyl tRNA c + 0.151182 L Phenylalanyl tRNAPhe c + 0.182683 L Prolyl tRNAPro c + 0.358621 L Seryl tRNASer c + 0.26109 L Threonyl tRNAThr c + 0.0250222 L Tryptophanyl tRNATrp c + 0.136086 L Tyrosyl tRNATyr c + 0.375451 L Valyl tRNAVal c => biomass sub-pseudometabolite, protein component + 0.467783 tRNAAla_c + 0.145908 tRNAArg_c + 0.195193 tRNAAsn_c + 0.26154 tRNAAsp_c + 0.0594773 tRNACys_c + 0.311982 tRNA Glu c + 0.105122 tRNAGln_c + 0.60835 tRNAGly_c + 0.0546745 tRNAHis_c + 0.392866 tRNAIle_c + 0.400734 tRNALeu_c + 0.374779 tRNALys_c + 0.100388 tRNAMet_c + 0.151182 tRNAPhe_c + 0.182683 tRNAPro_c + 0.358621 tRNASer_c + 0.26109 tRNAThr_c + 0.0250222 tRNATrp_c + 0.136086 tRNATyr_c + 0.375451 tRNAVal_c in the cytosol. C. therm biomass objective function for cellulose grown cultures, protein content, encoded by GenBank_glycoside_hydrolase_family_9_Clo1313_1396 or GenBank_Carbohydrate_binding_family_6_Clo1313_2856 or GenBank_cellulosome_anchoring_protein_cohesin_region_Clo1313_0627 or GenBank_glycoside_hydrolase_family_9_Clo1313_1809 or GenBank_glycoside_hydrolase_family_9_Clo1313_1788 or GenBank_glycoside_hydrolase_family_11_Clo1313_0521 or GenBank_Dockerin_type_1_Clo1313_2202 or GenBank_glycoside_hydrolase_family_8_Clo1313_1960 or GenBank_glycoside_hydrolase_family_9_Clo1313_2189 or GenBank_Dockerin_type_1_Clo1313_1587 or GenBank_cellulosome_anchoring_protein_cohesin_region_Clo1313_0628 or GenBank_glycoside_hydrolase_family_9_Clo1313_1603 or GenBank_glycoside_hydrolase_family_5_Clo1313_1425 or GenBank_Dockerin_type_1_Clo1313_0851 or GenBank_glycoside_hydrolase_family_48_Clo1313_2747 or GenBank_glycoside_hydrolase_family_9_Clo1313_1477 or GenBank_Dockerin_type_1_Clo1313_0399 or GenBank_cellulosome_anchoring_protein_cohesin_region_Clo1313_1487 or GenBank_cellulosome_anchoring_protein_cohesin_region_Clo1313_0629 or GenBank_glycoside_hydrolase_family_18_Clo1313_1959 or GenBank_glycoside_hydrolase_family_9_Clo1313_0400 or GenBank_glycoside_hydrolase_family_9_Clo1313_1694 or GenBank_glycoside_hydrolase_family_5_Clo1313_1701 or GenBank_glycoside_hydrolase_family_9_Clo1313_1808 or GenBank_glycoside_hydrolase_family_16_Clo1313_2022 or GenBank_glycoside_hydrolase_family_10_Clo1313_2530 or GenBank_glycoside_hydrolase_family_9_Clo1313_1955 or GenBank_glycosyl_hydrolase_53_domain_protein_Clo1313_0849 or GenBank_glycoside_hydrolase_family_10_Clo1313_2635 or GenBank_glycoside_hydrolase_family_5_Clo1313_1816 or GenBank_glycoside_hydrolase_family_5_Clo1313_0413 or GenBank_glycoside_hydrolase_family_9_Clo1313_1659 or GenBank_glycoside_hydrolase_family_9_Clo1313_1604 or GenBank_coagulation_factor_5/8_type_domain_protein_Clo1313_1398 or GenBank_glycoside_hydrolase_family_9_Clo1313_0350 or GenBank_Dockerin_type_1_Clo1313_0135 or GenBank_glycoside_hydrolase_family_10_Clo1313_0177 or GenBank_glycoside_hydrolase_family_9_Clo1313_0349 or GenBank_Glucan_endo__1,3__beta__D__glucosidase_Clo1313_0397 or GenBank_Dockerin_type_1_Clo1313_0420 or GenBank_glycoside_hydrolase_family_18_Clo1313_0436 or GenBank_Dockerin_type_1_Clo1313_0685 or GenBank_Dockerin_type_1_Clo1313_1300 or GenBank_glycoside_hydrolase_family_10_Clo1313_1305 or GenBank_glycoside_hydrolase_family_81_Clo1313_1564 or GenBank_glycoside_hydrolase_family_13_domain_protein_Clo1313_1588 or GenBank_Dockerin_type_1_Clo1313_1786 or GenBank_type_3a_cellulose__binding_domain_protein_Clo1313_1817 or GenBank_glycoside_hydrolase_family_3_domain_protein_Clo1313_1904 or GenBank_type_3a_cellulose__binding_domain_protein_Clo1313_1958 or GenBank_type_3a_cellulose__binding_domain_protein_Clo1313_1962 or GenBank_Spore_coat_protein_CotH_Clo1313_1990 or GenBank_Dockerin_type_1_Clo1313_2122 or GenBank_type_3a_cellulose__binding_domain_protein_Clo1313_2173 or GenBank_Spore_coat_protein_CotH_Clo1313_2188 or GenBank_glycoside_hydrolase_family_5_Clo1313_2233 or GenBank_glycoside_hydrolase_15__related_protein_Clo1313_2460 or GenBank_Dockerin_type_1_Clo1313_2564 or GenBank_Dockerin_type_1_Clo1313_2693 or GenBank_glycoside_hydrolase_family_10_Clo1313_2777 or GenBank_Carbohydrate_binding_family_6_Clo1313_2793 or GenBank_glycoside_hydrolase_family_43_Clo1313_2794 or GenBank_glycoside_hydrolase_family_5_Clo1313_2805 or GenBank_glucosyl_hydrolase_family_protein_Clo1313_2826 or GenBank_Dockerin_type_1_Clo1313_2944.
- biomass sub-pseudometabolite, all other components + biomass sub-pseudometabolite, glycogen component + biomass sub-pseudometabolite, lipid component + biomass sub-pseudometabolite, neucleic acid component + biomass sub-pseudometabolite, protein component + 34.7856 H2O_c + 34.7856 ATP_c => 34.7856 ADP_c + 34.7856 H plus c + 34.7856 Phosphate_c + biomass pseudometabolite in the cytosol. C. therm biomass objective function for cellulose grown cultures (EC 2.7.7.7, 5.6.2.2), encoded by GenBank_glycoside_hydrolase_family_9_Clo1313_1396 or GenBank_Carbohydrate_binding_family_6_Clo1313_2856 or GenBank_cellulosome_anchoring_protein_cohesin_region_Clo1313_0627 or GenBank_glycoside_hydrolase_family_9_Clo1313_1809 or GenBank_glycoside_hydrolase_family_9_Clo1313_1788 or GenBank_glycoside_hydrolase_family_11_Clo1313_0521 or GenBank_Dockerin_type_1_Clo1313_2202 or GenBank_glycoside_hydrolase_family_8_Clo1313_1960 or GenBank_glycoside_hydrolase_family_9_Clo1313_2189 or GenBank_Dockerin_type_1_Clo1313_1587 or GenBank_cellulosome_anchoring_protein_cohesin_region_Clo1313_0628 or GenBank_glycoside_hydrolase_family_9_Clo1313_1603 or GenBank_glycoside_hydrolase_family_5_Clo1313_1425 or GenBank_Dockerin_type_1_Clo1313_0851 or GenBank_glycoside_hydrolase_family_48_Clo1313_2747 or GenBank_glycoside_hydrolase_family_9_Clo1313_1477 or GenBank_Dockerin_type_1_Clo1313_0399 or GenBank_cellulosome_anchoring_protein_cohesin_region_Clo1313_1487 or GenBank_cellulosome_anchoring_protein_cohesin_region_Clo1313_0629 or GenBank_glycoside_hydrolase_family_18_Clo1313_1959 or GenBank_glycoside_hydrolase_family_9_Clo1313_0400 or GenBank_glycoside_hydrolase_family_9_Clo1313_1694 or GenBank_glycoside_hydrolase_family_5_Clo1313_1701 or GenBank_glycoside_hydrolase_family_9_Clo1313_1808 or GenBank_glycoside_hydrolase_family_16_Clo1313_2022 or GenBank_glycoside_hydrolase_family_10_Clo1313_2530 or GenBank_glycoside_hydrolase_family_9_Clo1313_1955 or GenBank_glycosyl_hydrolase_53_domain_protein_Clo1313_0849 or GenBank_glycoside_hydrolase_family_10_Clo1313_2635 or GenBank_glycoside_hydrolase_family_5_Clo1313_1816 or GenBank_glycoside_hydrolase_family_5_Clo1313_0413 or GenBank_glycoside_hydrolase_family_9_Clo1313_1659 or GenBank_glycoside_hydrolase_family_9_Clo1313_1604 or GenBank_coagulation_factor_5/8_type_domain_protein_Clo1313_1398 or GenBank_glycoside_hydrolase_family_9_Clo1313_0350 or GenBank_Dockerin_type_1_Clo1313_0135 or GenBank_glycoside_hydrolase_family_10_Clo1313_0177 or GenBank_glycoside_hydrolase_family_9_Clo1313_0349 or GenBank_Glucan_endo__1,3__beta__D__glucosidase_Clo1313_0397 or GenBank_Dockerin_type_1_Clo1313_0420 or GenBank_glycoside_hydrolase_family_18_Clo1313_0436 or GenBank_Dockerin_type_1_Clo1313_0685 or GenBank_Dockerin_type_1_Clo1313_1300 or GenBank_glycoside_hydrolase_family_10_Clo1313_1305 or GenBank_glycoside_hydrolase_family_81_Clo1313_1564 or GenBank_glycoside_hydrolase_family_13_domain_protein_Clo1313_1588 or GenBank_Dockerin_type_1_Clo1313_1786 or GenBank_type_3a_cellulose__binding_domain_protein_Clo1313_1817 or GenBank_glycoside_hydrolase_family_3_domain_protein_Clo1313_1904 or GenBank_type_3a_cellulose__binding_domain_protein_Clo1313_1958 or GenBank_type_3a_cellulose__binding_domain_protein_Clo1313_1962 or GenBank_Spore_coat_protein_CotH_Clo1313_1990 or GenBank_Dockerin_type_1_Clo1313_2122 or GenBank_type_3a_cellulose__binding_domain_protein_Clo1313_2173 or GenBank_Spore_coat_protein_CotH_Clo1313_2188 or GenBank_glycoside_hydrolase_family_5_Clo1313_2233 or GenBank_glycoside_hydrolase_15__related_protein_Clo1313_2460 or GenBank_Dockerin_type_1_Clo1313_2564 or GenBank_Dockerin_type_1_Clo1313_2693 or GenBank_glycoside_hydrolase_family_10_Clo1313_2777 or GenBank_Carbohydrate_binding_family_6_Clo1313_2793 or GenBank_glycoside_hydrolase_family_43_Clo1313_2794 or GenBank_glycoside_hydrolase_family_5_Clo1313_2805 or GenBank_glucosyl_hydrolase_family_protein_Clo1313_2826 or GenBank_Dockerin_type_1_Clo1313_2944.
- 0.745271 K plus c + 0.107341 Mg_c + 0.0036403 Iron (Fe3+) + 0.00338162 Ca2 plus c + 0.0151798 Phosphate_c + 0.000968343 PPi_c + 0.0173092 NAD_c + 0.00499027 AMP_c + 0.0031965 ATP_c + 0.00274462 ADP_c + 0.00109578 CMP_c + 0.00100075 NADP_c + 0.000578699 CTP_c + 0.000564103 GMP_c + 0.000462947 GTP_c + 0.000277048 CDP_c + 0.000224862 NADPH_c + 0.000209928 GTP_c + 0.00364719 glycerol teichoic acid unlinked unsubstituted + 0.00236238 Alanyl-glycerol teichoic acid + 0.00183095 glycerol teichoic acid unlinked glucose substituted + 0.00314474 minor teichoic acid (tcam, acetylgalactosamine glucose phosphate) => biomass sub-pseudometabolite, all other components in the cytosol. C. therm biomass objective function for cellulose grown cultures, other components, encoded by GenBank_glycoside_hydrolase_family_9_Clo1313_1396 or GenBank_Carbohydrate_binding_family_6_Clo1313_2856 or GenBank_cellulosome_anchoring_protein_cohesin_region_Clo1313_0627 or GenBank_glycoside_hydrolase_family_9_Clo1313_1809 or GenBank_glycoside_hydrolase_family_9_Clo1313_1788 or GenBank_glycoside_hydrolase_family_11_Clo1313_0521 or GenBank_Dockerin_type_1_Clo1313_2202 or GenBank_glycoside_hydrolase_family_8_Clo1313_1960 or GenBank_glycoside_hydrolase_family_9_Clo1313_2189 or GenBank_Dockerin_type_1_Clo1313_1587 or GenBank_cellulosome_anchoring_protein_cohesin_region_Clo1313_0628 or GenBank_glycoside_hydrolase_family_9_Clo1313_1603 or GenBank_glycoside_hydrolase_family_5_Clo1313_1425 or GenBank_Dockerin_type_1_Clo1313_0851 or GenBank_glycoside_hydrolase_family_48_Clo1313_2747 or GenBank_glycoside_hydrolase_family_9_Clo1313_1477 or GenBank_Dockerin_type_1_Clo1313_0399 or GenBank_cellulosome_anchoring_protein_cohesin_region_Clo1313_1487 or GenBank_cellulosome_anchoring_protein_cohesin_region_Clo1313_0629 or GenBank_glycoside_hydrolase_family_18_Clo1313_1959 or GenBank_glycoside_hydrolase_family_9_Clo1313_0400 or GenBank_glycoside_hydrolase_family_9_Clo1313_1694 or GenBank_glycoside_hydrolase_family_5_Clo1313_1701 or GenBank_glycoside_hydrolase_family_9_Clo1313_1808 or GenBank_glycoside_hydrolase_family_16_Clo1313_2022 or GenBank_glycoside_hydrolase_family_10_Clo1313_2530 or GenBank_glycoside_hydrolase_family_9_Clo1313_1955 or GenBank_glycosyl_hydrolase_53_domain_protein_Clo1313_0849 or GenBank_glycoside_hydrolase_family_10_Clo1313_2635 or GenBank_glycoside_hydrolase_family_5_Clo1313_1816 or GenBank_glycoside_hydrolase_family_5_Clo1313_0413 or GenBank_glycoside_hydrolase_family_9_Clo1313_1659 or GenBank_glycoside_hydrolase_family_9_Clo1313_1604 or GenBank_coagulation_factor_5/8_type_domain_protein_Clo1313_1398 or GenBank_glycoside_hydrolase_family_9_Clo1313_0350 or GenBank_Dockerin_type_1_Clo1313_0135 or GenBank_glycoside_hydrolase_family_10_Clo1313_0177 or GenBank_glycoside_hydrolase_family_9_Clo1313_0349 or GenBank_Glucan_endo__1,3__beta__D__glucosidase_Clo1313_0397 or GenBank_Dockerin_type_1_Clo1313_0420 or GenBank_glycoside_hydrolase_family_18_Clo1313_0436 or GenBank_Dockerin_type_1_Clo1313_0685 or GenBank_Dockerin_type_1_Clo1313_1300 or GenBank_glycoside_hydrolase_family_10_Clo1313_1305 or GenBank_glycoside_hydrolase_family_81_Clo1313_1564 or GenBank_glycoside_hydrolase_family_13_domain_protein_Clo1313_1588 or GenBank_Dockerin_type_1_Clo1313_1786 or GenBank_type_3a_cellulose__binding_domain_protein_Clo1313_1817 or GenBank_glycoside_hydrolase_family_3_domain_protein_Clo1313_1904 or GenBank_type_3a_cellulose__binding_domain_protein_Clo1313_1958 or GenBank_type_3a_cellulose__binding_domain_protein_Clo1313_1962 or GenBank_Spore_coat_protein_CotH_Clo1313_1990 or GenBank_Dockerin_type_1_Clo1313_2122 or GenBank_type_3a_cellulose__binding_domain_protein_Clo1313_2173 or GenBank_Spore_coat_protein_CotH_Clo1313_2188 or GenBank_glycoside_hydrolase_family_5_Clo1313_2233 or GenBank_glycoside_hydrolase_15__related_protein_Clo1313_2460 or GenBank_Dockerin_type_1_Clo1313_2564 or GenBank_Dockerin_type_1_Clo1313_2693 or GenBank_glycoside_hydrolase_family_10_Clo1313_2777 or GenBank_Carbohydrate_binding_family_6_Clo1313_2793 or GenBank_glycoside_hydrolase_family_43_Clo1313_2794 or GenBank_glycoside_hydrolase_family_5_Clo1313_2805 or GenBank_glucosyl_hydrolase_family_protein_Clo1313_2826 or GenBank_Dockerin_type_1_Clo1313_2944.
- ADP_c + Glucose 1 phosphate c + H plus c => Phosphate_c + ADPglucose_c in the cytosol. 5'-nucleotidase (UMP) (EC 2.7.7.36), no gene assigned. Closed in the default model.
- Cellohexaose_c + Phosphate_c => Cellopentaose_c + Glucose 1 phosphate c in the cytosol. cellodextrin phosphorylase, cellohexaose cleaving (EC 2.4.1.49), encoded by GenBank_alpha__glucan_phosphorylase_Clo1313_1867.
- Cellopentaose_c + Phosphate_c => Cellotetraose_c + Glucose 1 phosphate c in the cytosol. cellodextrin phosphorylase, cellopentaose cleaving (EC 2.4.1.49), encoded by GenBank_alpha__glucan_phosphorylase_Clo1313_1867.
- Cellotetraose_c + Phosphate_c => Cellotriose_c + Glucose 1 phosphate c in the cytosol. cellodextrin phosphorylase, cellotetraose cleaving (EC 2.4.1.49), encoded by GenBank_alpha__glucan_phosphorylase_Clo1313_1867.
- Cellotriose_c + Phosphate_c => CELB_c + Glucose 1 phosphate c in the cytosol. cellodextrin phosphorylase, cellotriose cleaving (EC 2.4.1.49), encoded by GenBank_alpha__glucan_phosphorylase_Clo1313_1867.
- Acetyl CoA c + H plus c + NADPH_c => Acetaldehyde_c + CoA_c + NADP_c in the cytosol. Acetaldehyde dehydrogenase (acetylating), NADPH-using, encoded by GenBank_iron__containing_alcohol_dehydrogenase_Clo1313_1798.
- Hydracrylic acid c + ATP_c + CoA_c => 3 Hydroxypropanoyl CoA c + ADP_c + Phosphate_c in the cytosol. 3-hydroxypropionyl-CoA synthetase (ADP-forming) (EC 3.1.2.4, 6.2.1.-), encoded by GenBank_AMP__dependent_synthetase_and_ligase_Clo1313_2099 or GenBank_AMP__dependent_synthetase_and_ligase_Clo1313_1994 or GenBank_AMP__dependent_synthetase_and_ligase_Clo1313_0677 or GenBank_amino_acid_adenylation_domain_protein_Clo1313_2577.
- acyl carrier protein (ACP) + Isovaleryl CoA c <=> isovaleryl ACP c + CoA_c in the cytosol. Acyl-[acyl-carrier-protein] synthetase (3-Methylbutanoyl-CoA), no gene assigned.
- 3mb2cACP + H plus c + NADH_c <=> isovaleryl ACP c + NAD_c in the cytosol. 3-Methylcrotonyl-[acp] reductase (EC 2.3.1.41), no gene assigned.
- isovaleryl ACP c + 11 H plus c + 4 Malonyl acyl carrierprotein c + 8 NADPH_c <=> 5 acyl carrier protein (ACP) + branchc13fa_c + 4 CO2_c + 3 H2O_c + 8 NADP_c in the cytosol. Branched chain C13 fatty acid synthesis (EC 2.3.1.41), no gene assigned.
- Dimethylacryloyl CoA c + acyl carrier protein (ACP) <=> 3mb2cACP + CoA_c in the cytosol. 3-Methylcrotonyl-CoA: ACP transacylase, no gene assigned.
- isovaleryl ACP c + 17 H plus c + 6 Malonyl acyl carrierprotein c + 12 NADPH_c <=> 7 acyl carrier protein (ACP) + branchc17fa_c + 6 CO2_c + 5 H2O_c + 12 NADP_c in the cytosol. Branched chain C17 fatty acid synthesis (EC 2.3.1.41), no gene assigned.
- 0.022 branchc13fa_c + 0.133 branchc17fa_c + 0.051 Decanoyl ACP c + Glycerol 3 phosphate c + 0.553 hexadecanoyl acp c + 0.062 Stearoyl acyl carrier protein c + 0.054 Myristoyl ACP c + 0.125 2E Hexadecenoyl acp c <=> 0.001 cpd11424_c + 0.845 acyl carrier protein (ACP) in the cytosol. Monoacyl Glyceride synthesis (EC 2.3.1.15), no gene assigned.
- 0.001 cpd11424_c + 0.022 branchc13fa_c + 0.133 branchc17fa_c + 0.051 Decanoyl ACP c + 0.553 hexadecanoyl acp c + 0.062 Stearoyl acyl carrier protein c + 0.054 Myristoyl ACP c + 0.125 2E Hexadecenoyl acp c <=> 0.845 acyl carrier protein (ACP) + 0.001 cpd11422_c in the cytosol. Diacyl Glyceride synthesis (EC 2.3.1.15), no gene assigned.
- H2O_c + 0.001 cpd11422_c => 0.001 1 2 Diacyl sn glycerol c + H plus c + Phosphate_c in the cytosol. DAGP Phosphatase (EC 3.1.3.4), no gene assigned.
- 0.001 1 2 Diacyl sn glycerol c + 2 UDP glucose c <=> 0.001 diglucosyl-1,2 diacylglycerol + 4 H plus c + 2 UDP_c in the cytosol. Glucosyl DAG synthesis, no gene assigned.
- 1.7425e-06 d-alanine substituted lipoteichoic acid + 6.60292e-07 glucose substituted lipoteichoic acid + 5.91188e-07 n-acetyl-d-glucosamine substituted lipoteichoic acid + 1.41267e-06 unsubstituted lipoteichoic acid + 8.4209e-06 monoglucosyldiglycerol + 1.09094e-05 diglucosyl-1,2 diacylglycerol + 6.5655e-06 triglucosyl-1,2 diacylglycerol + 1.06799e-06 Cardiolipin_c + 1.73704e-05 Phosphatidylglycerol_c + 2.11459e-06 3-O-L-Lysyl-1-O-phosphatidylglycerol + 5.52286e-05 phosphatidylethanolamine => biomass sub-pseudometabolite, lipid component in the cytosol. C. therm biomass objective function for cellulose grown cultures, lipid content, encoded by GenBank_glycoside_hydrolase_family_9_Clo1313_1396 or GenBank_Carbohydrate_binding_family_6_Clo1313_2856 or GenBank_cellulosome_anchoring_protein_cohesin_region_Clo1313_0627 or GenBank_glycoside_hydrolase_family_9_Clo1313_1809 or GenBank_glycoside_hydrolase_family_9_Clo1313_1788 or GenBank_glycoside_hydrolase_family_11_Clo1313_0521 or GenBank_Dockerin_type_1_Clo1313_2202 or GenBank_glycoside_hydrolase_family_8_Clo1313_1960 or GenBank_glycoside_hydrolase_family_9_Clo1313_2189 or GenBank_Dockerin_type_1_Clo1313_1587 or GenBank_cellulosome_anchoring_protein_cohesin_region_Clo1313_0628 or GenBank_glycoside_hydrolase_family_9_Clo1313_1603 or GenBank_glycoside_hydrolase_family_5_Clo1313_1425 or GenBank_Dockerin_type_1_Clo1313_0851 or GenBank_glycoside_hydrolase_family_48_Clo1313_2747 or GenBank_glycoside_hydrolase_family_9_Clo1313_1477 or GenBank_Dockerin_type_1_Clo1313_0399 or GenBank_cellulosome_anchoring_protein_cohesin_region_Clo1313_1487 or GenBank_cellulosome_anchoring_protein_cohesin_region_Clo1313_0629 or GenBank_glycoside_hydrolase_family_18_Clo1313_1959 or GenBank_glycoside_hydrolase_family_9_Clo1313_0400 or GenBank_glycoside_hydrolase_family_9_Clo1313_1694 or GenBank_glycoside_hydrolase_family_5_Clo1313_1701 or GenBank_glycoside_hydrolase_family_9_Clo1313_1808 or GenBank_glycoside_hydrolase_family_16_Clo1313_2022 or GenBank_glycoside_hydrolase_family_10_Clo1313_2530 or GenBank_glycoside_hydrolase_family_9_Clo1313_1955 or GenBank_glycosyl_hydrolase_53_domain_protein_Clo1313_0849 or GenBank_glycoside_hydrolase_family_10_Clo1313_2635 or GenBank_glycoside_hydrolase_family_5_Clo1313_1816 or GenBank_glycoside_hydrolase_family_5_Clo1313_0413 or GenBank_glycoside_hydrolase_family_9_Clo1313_1659 or GenBank_glycoside_hydrolase_family_9_Clo1313_1604 or GenBank_coagulation_factor_5/8_type_domain_protein_Clo1313_1398 or GenBank_glycoside_hydrolase_family_9_Clo1313_0350 or GenBank_Dockerin_type_1_Clo1313_0135 or GenBank_glycoside_hydrolase_family_10_Clo1313_0177 or GenBank_glycoside_hydrolase_family_9_Clo1313_0349 or GenBank_Glucan_endo__1,3__beta__D__glucosidase_Clo1313_0397 or GenBank_Dockerin_type_1_Clo1313_0420 or GenBank_glycoside_hydrolase_family_18_Clo1313_0436 or GenBank_Dockerin_type_1_Clo1313_0685 or GenBank_Dockerin_type_1_Clo1313_1300 or GenBank_glycoside_hydrolase_family_10_Clo1313_1305 or GenBank_glycoside_hydrolase_family_81_Clo1313_1564 or GenBank_glycoside_hydrolase_family_13_domain_protein_Clo1313_1588 or GenBank_Dockerin_type_1_Clo1313_1786 or GenBank_type_3a_cellulose__binding_domain_protein_Clo1313_1817 or GenBank_glycoside_hydrolase_family_3_domain_protein_Clo1313_1904 or GenBank_type_3a_cellulose__binding_domain_protein_Clo1313_1958 or GenBank_type_3a_cellulose__binding_domain_protein_Clo1313_1962 or GenBank_Spore_coat_protein_CotH_Clo1313_1990 or GenBank_Dockerin_type_1_Clo1313_2122 or GenBank_type_3a_cellulose__binding_domain_protein_Clo1313_2173 or GenBank_Spore_coat_protein_CotH_Clo1313_2188 or GenBank_glycoside_hydrolase_family_5_Clo1313_2233 or GenBank_glycoside_hydrolase_15__related_protein_Clo1313_2460 or GenBank_Dockerin_type_1_Clo1313_2564 or GenBank_Dockerin_type_1_Clo1313_2693 or GenBank_glycoside_hydrolase_family_10_Clo1313_2777 or GenBank_Carbohydrate_binding_family_6_Clo1313_2793 or GenBank_glycoside_hydrolase_family_43_Clo1313_2794 or GenBank_glycoside_hydrolase_family_5_Clo1313_2805 or GenBank_glucosyl_hydrolase_family_protein_Clo1313_2826 or GenBank_Dockerin_type_1_Clo1313_2944.